Cardiolipin Biosynthesis CL(a-13:0/a-25:0/i-14:0/i-12:0) (SMP0045084, PW045988)

Organism: Homo sapiens
Category: Disease

Summary
Cardiolipin (CL) is an important component of the inner mitochondrial membrane where it constitutes about 20% of the total lipid composition. It is essential for the optimal function of numerous enzymes that are involved in mitochondrial energy metabolism. (Wikipedia) Cardiolipin biosynthesis occurs mainly in the mitochondria, but there also exists an alternative synthesis route for CDP-diacylglycerol that takes place in the endoplasmic reticulum. This second route may supplement this pathway. All membrane-localized enzymes are coloured dark green in the image. First, dihydroxyacetone phosphate (or glycerone phosphate) from glycolysis is used by the cytosolic enzyme glycerol-3-phosphate dehydrogenase [NAD(+)] to synthesize sn-glycerol 3-phosphate. Second, the mitochondrial outer membrane enzyme glycerol-3-phosphate acyltransferase esterifies an acyl-group to the sn-1 position of sn-glycerol 3-phosphate to form 1-acyl-sn-glycerol 3-phosphate (lysophosphatidic acid or LPA). Third, the enzyme 1-acyl-sn-glycerol-3-phosphate acyltransferase converts LPA into phosphatidic acid (PA or 1,2-diacyl-sn-glycerol 3-phosphate) by esterifying an acyl-group to the sn-2 position of the glycerol backbone. PA is then transferred to the inner mitochondrial membrane to continue cardiolipin synthesis. Fourth, magnesium-dependent phosphatidate cytidylyltransferase catalyzes the conversion of PA into CDP-diacylglycerol. Fifth, CDP-diacylglycerol--glycerol-3-phosphate 3-phosphatidyltransferase synthesizes phosphatidylglycerophosphate (PGP). Sixth, phosphatidylglycerophosphatase and protein-tyrosine phosphatase dephosphorylates PGP to form phosphatidylglycerol (PG). Last, cardiolipin synthase catalyzes the synthesis of cardiolipin by transferring a phosphatidyl group from a second CDP-diacylglycerol to PG. It requires a divalent metal cation cofactor. Newly synthesized cardiolipins undergo remodeling, a process carried out by the enzyme tafazzin. A mutated tafazzin gene disrupts this post-synthetic remodeling and causes Barth syndrome (BTHS), an X-linked human disease (PMID: 16973164). BTHS patients seem to lack acyl specificity and consequently, many potential cardiolipin species can exist (PMID: 16226238).

Steps
1. NADH + Dihydroxyacetone phosphate + Hydrogen Ion => NAD + Glycerol 3-phosphate; catalysed by Glycerol-3-phosphate dehydrogenase [NAD(+)], cytoplasmic (GPD1)
2. Anteisotridecanoyl-CoA + Glycerol 3-phosphate => Coenzyme A + LPA(a-13:0/0:0); catalysed by Glycerol-3-phosphate acyltransferase 1, mitochondrial (GPAM)
3. Anteisopentacosanoyl-CoA + LPA(a-13:0/0:0) => Coenzyme A + PA(a-13:0/a-25:0); catalysed by 1-acyl-sn-glycerol-3-phosphate acyltransferase epsilon (AGPAT5)
4. Cytidine triphosphate + PA(a-13:0/a-25:0) => CDP-DG(a-13:0/a-25:0) + Pyrophosphate; catalysed by Phosphatidate cytidylyltransferase 2 (CDS2); EC 2.7.7.41
5. CDP-DG(a-13:0/a-25:0) + Glycerol 3-phosphate => PGP(a-13:0/a-25:0) + Cytidine monophosphate; catalysed by CDP-diacylglycerol--glycerol-3-phosphate 3-phosphatidyltransferase, mitochondrial (PGS1); EC 2.7.8.5
6. PGP(a-13:0/a-25:0) + Water => PG(a-13:0/a-25:0) + Phosphate; catalysed by Phosphatidylglycerophosphatase and protein-tyrosine phosphatase 1 (PTPMT1)
7. PG(a-13:0/a-25:0) + CDP-DG(i-14:0/i-12:0) => Cytidine monophosphate + CL(a-13:0/a-25:0/i-14:0/i-12:0); catalysed by Cardiolipin synthase (CRLS1)

Linked pathways
Glycolysis via Dihydroxyacetone phosphate

Proteins
Phosphatidate cytidylyltransferase 2 (CDS2, O95674); Cardiolipin synthase (CRLS1, Q9UJA2); CDP-diacylglycerol--glycerol-3-phosphate 3-phosphatidyltransferase, mitochondrial (PGS1, Q32NB8); Glycerol-3-phosphate acyltransferase 1, mitochondrial (GPAM, Q9HCL2); Glycerol-3-phosphate dehydrogenase [NAD(+)], cytoplasmic (GPD1, P21695); Phosphatidylglycerophosphatase and protein-tyrosine phosphatase 1 (PTPMT1, Q8WUK0); 1-acyl-sn-glycerol-3-phosphate acyltransferase epsilon (AGPAT5, Q9NUQ2)

Metabolites
Anteisopentacosanoyl-CoA; Anteisotridecanoyl-CoA; CDP-DG(a-13:0/a-25:0); CDP-DG(i-14:0/i-12:0); CL(a-13:0/a-25:0/i-14:0/i-12:0); Coenzyme A; Cytidine monophosphate; Cytidine triphosphate; Dihydroxyacetone phosphate; Glycerol 3-phosphate; Hydrogen Ion; LPA(a-13:0/0:0); NAD; NADH; PA(a-13:0/a-25:0); PG(a-13:0/a-25:0); PGP(a-13:0/a-25:0); Phosphate; Pyrophosphate; Water

References
PMID 16678169, PMID 21173190, PMID 22409430, PMID 18238778, PMID 16460752, PMID 24549054, PMID 7772607, PMID 14702039, PMID 17974005